KBase model GCF_000325705.1: Tryptophan metabolism
Organism: Echinicola vietnamensis DSM 17526
8 reactions and 6 genes.
The model file names no subsystems; reactions are grouped by the subsystem or pathway that their identifiers have in BiGG, VMH, KEGG or MetaCyc, so a group may be only a fragment of its pathway.

- NADPH + O2 + H+ + L-Kynurenine -> H2O + NADP + 3-Hydroxy-L-kynurenine in the cytosol. L-Kynurenine,NADPH:oxygen oxidoreductase (3-hydroxylating) (EC 1.14.13.9), encoded by ECHVI_RS07100.
- H2O + 3-Hydroxy-L-kynurenine -> L-Alanine + H+ + 3-Hydroxyanthranilate in the cytosol. 3-Hydroxy-L-kynurenine hydrolase (EC 3.7.1.3), encoded by ECHVI_RS07095.
- O2 + 3-Hydroxyanthranilate -> H+ + 2-Amino-3-carboxymuconate semialdehyde in the cytosol. 3-Hydroxyanthranilate:oxygen 3,4-oxidoreductase (decyclizing) (EC 1.13.11.6), encoded by ECHVI_RS07090.
- 2-Amino-3-carboxymuconate semialdehyde -> H2O + Quinolinate in the cytosol. rxn02989, encoded by ECHVI_RS07090.
- L-Tryptophan + H+ -> CO2 + Tryptamine in the cytosol. L-Tryptophan decarboxy-lyase (EC 4.1.1.105, 4.1.1.28), encoded by ECHVI_RS18625 and ECHVI_RS05065.
- H+ + Indolepyruvate -> CO2 + Indoleacetaldehyde in the cytosol. 3-(indol-3-yl)pyruvate carboxy-lyase [(2-indol-3-yl)acetaldehyde-forming] (EC 4.1.1.43, 4.1.1.74), encoded by ECHVI_RS18625 and ECHVI_RS05065.
- O2 + L-Tryptophan -> N-Formylkynurenine in the cytosol. L-tryptophan:oxygen 2,3-oxidoreductase (decyclizing) (EC 1.13.11.11, 1.13.11.52), encoded by ECHVI_RS14600.
- O2 + Anthranilate + Tetrahydrobiopterin -> H2O + Dihydrobiopterin + 3-Hydroxyanthranilate in the cytosol. Anthranilate,tetrahydrobiopterin:oxygen oxidoreductase (3-hydroxylating) (EC 1.14.16.3), no gene assigned.

Genes: ECHVI_RS07095, ECHVI_RS07100, ECHVI_RS18625, ECHVI_RS05065, ECHVI_RS07090, ECHVI_RS14600